Metabolic pathways - Epinephelus lanceolatus (giant grouper) (part 11 of 14)
KEGG pathway ely01100
Organism: Epinephelus lanceolatus (giant grouper) (Eukaryotes > Animals > Fishes > other Teleostei)
Genes are placed on KEGG's reference pathway by orthology. The organism may not use every step.

Further reactions
* N-Acylsphingosine <=> Galactosylceramide. Galactosylceramide + H2O <=> D-Galactose + N-Acylsphingosine (R03617, EC 3.2.1.46). Catalysed by galactosylceramidase: galcb.
* Galactosylceramide <=> GM4. Galactosylceramide + N-Acetylneuraminate <=> GM4 + H2O (R04018, EC 3.2.1.18). Catalysed by sialidase-2/3/4: 117255870, neu4 (117259664).
* Galactosylceramide <=> Sulfatide. Sulfatide + H2O <=> Galactosylceramide + Sulfate (R04856, EC 3.1.6.8). Catalysed by arylsulfatase A: arsa (117262166).
* N-Acylsphingosine <=> Ceramide 1-phosphate. Ceramide 1-phosphate + H2O <=> N-Acylsphingosine + Orthophosphate (R06522, EC 3.1.3.4). Catalysed by phospholipid phosphatase: 117251873, plpp2b, plpp3, 117255053, plpp2a, ppap2d, plpp1a, 117272018; sphingosine-1-phosphate phosphatase 1: sgpp1b, 117271282; sphingosine-1-phosphate phosphotase 2: sgpp2.
* S-(Hydroxymethyl)glutathione <=> S-Formylglutathione. S-(Hydroxymethyl)glutathione + NAD+ <=> S-Formylglutathione + NADH + H+ (R06983, EC 1.1.1.284). Catalysed by S-(hydroxymethyl)glutathione dehydrogenase / alcohol dehydrogenase: 117250600, 117260478, 117261005, 117266820, 117266984, 117266985, 117266986, 117267274, 117267546.
* S-Formylglutathione <=> Formate. S-Formylglutathione + H2O <=> Formate + Glutathione (R00527, EC 3.1.2.12). Catalysed by S-formylglutathione hydrolase: esd (117249784).
* (GlcNAc)2 (Man)5 (Asn)1 <=> (GlcNAc)3 (Man)5 (Asn)1. UDP-N-acetyl-D-glucosamine + G00012 <=> UDP + G00013 (R05983, EC 2.4.1.101). Catalysed by alpha-1,3-mannosyl-glycoprotein beta-1,2-N-acetylglucosaminyltransferase: mgat1b (117263573), mgat1a (117265304).
* (GalNAc)2 (GlcA)1 (S)2 <=> DWA-2. G12336 + H2O <=> DWA-2 + N-Acetylgalactosamine 4-sulfate (R07825, EC 3.2.1.35). Catalysed by hyaluronoglucosaminidase: 117249512, hyal2b, hyal1, hyal2a, hyal3, 117258506, hyal4, 117262217, hyal6, 117262220.
* Molybdoenzyme molybdenum cofactor <=> Thio-molybdenum cofactor. Molybdoenzyme molybdenum cofactor + L-Cysteine + Reduced acceptor + H+ <=> Thio-molybdenum cofactor + L-Alanine + H2O + Acceptor (R11583, EC 2.8.1.9). Catalysed by molybdenum cofactor sulfurtransferase: mocos (117248419).
* Dopamine <=> 3,4-Dihydroxyphenylacetaldehyde. Dopamine + H2O + Oxygen <=> 3,4-Dihydroxyphenylacetaldehyde + Ammonia + Hydrogen peroxide (R04300, EC 1.4.3.21, 1.4.3.4). Catalysed by monoamine oxidase: maoa, 117269978; primary-amine oxidase: 117268286, aoc2.
* Dopamine <=> 3-Methoxytyramine. S-Adenosyl-L-methionine + Dopamine <=> S-Adenosyl-L-homocysteine + 3-Methoxytyramine (R04301, EC 2.1.1.6). Catalysed by catechol O-methyltransferase: comtb (117256511), 117256531, tomt (117259388), 117261013.
* 3-Methoxytyramine <=> 3-Methoxy-4-hydroxyphenylacetaldehyde. 3-Methoxytyramine + H2O + Oxygen <=> 3-Methoxy-4-hydroxyphenylacetaldehyde + Hydrogen peroxide + Ammonia (R04890, EC 1.4.3.4). Catalysed by monoamine oxidase: maoa, 117269978.
* 3-Methoxy-4-hydroxyphenylacetaldehyde <=> Homovanillate. 3-Methoxy-4-hydroxyphenylacetaldehyde + NAD+ + H2O <=> Homovanillate + NADH + H+ (R04888, EC 1.2.1.5). Catalysed by aldehyde dehydrogenase (NAD(P)+): aldh3b4, aldh3b1.
* Homovanillate <=> 3,4-Dihydroxyphenylacetate. S-Adenosyl-L-methionine + 3,4-Dihydroxyphenylacetate <=> S-Adenosyl-L-homocysteine + Homovanillate (R03304, EC 2.1.1.6). Catalysed by catechol O-methyltransferase: comtb, 117256531, tomt, 117261013.
* 3-Methoxy-4-hydroxyphenylacetaldehyde <=> Homovanillate. 3-Methoxy-4-hydroxyphenylacetaldehyde + NADP+ + H2O <=> Homovanillate + NADPH + H+ (R04889, EC 1.2.1.5). Catalysed by aldehyde dehydrogenase (NAD(P)+): aldh3b4, aldh3b1.
* gamma-L-Glutamyl-L-cysteine <=> 5-Oxoproline + L-Cysteine (R02743, EC 4.3.2.9). Catalysed by gamma-glutamylcyclotransferase: ggcta (117263598), ggctb (117264499).
* 5-Oxoproline <=> L-Glutamate. ATP + 5-Oxoproline + 2 H2O <=> ADP + Orthophosphate + L-Glutamate (R00251, EC 3.5.2.9). Catalysed by 5-oxoprolinase (ATP-hydrolysing): oplah (117264802).
* Propanoate <=> Propanoyl-CoA. ATP + Propanoate + CoA <=> AMP + Diphosphate + Propanoyl-CoA (R00925, EC 6.2.1.1, 6.2.1.17). Catalysed by acetyl-CoA synthetase: acss1, acss2, 117270692, acss2l; propionyl-CoA synthetase: acss3 (117249362).
* D-Tagatose 6-phosphate <=> D-Tagatose 1,6-bisphosphate. D-Tagatose 6-phosphate + ATP <=> D-Tagatose 1,6-bisphosphate + ADP (R03236, EC 2.7.1.11). Catalysed by 6-phosphofructokinase 1: pfkla, pfkmb, pfkma, pfkpa, 117272085.
* D-Tagatose 6-phosphate <=> D-Tagatose 1,6-bisphosphate. CTP + D-Tagatose 6-phosphate <=> CDP + D-Tagatose 1,6-bisphosphate (R03237, EC 2.7.1.11). Catalysed by 6-phosphofructokinase 1: pfkla, pfkmb, pfkma, pfkpa, 117272085.
* D-Tagatose 6-phosphate <=> D-Tagatose 1,6-bisphosphate. UTP + D-Tagatose 6-phosphate <=> UDP + D-Tagatose 1,6-bisphosphate (R03238, EC 2.7.1.11). Catalysed by 6-phosphofructokinase 1: pfkla, pfkmb, pfkma, pfkpa, 117272085.
* D-Tagatose 6-phosphate <=> D-Tagatose 1,6-bisphosphate. ITP + D-Tagatose 6-phosphate <=> IDP + D-Tagatose 1,6-bisphosphate (R03239, EC 2.7.1.11). Catalysed by 6-phosphofructokinase 1: pfkla, pfkmb, pfkma, pfkpa, 117272085.
* D-myo-Inositol 1,4,5-trisphosphate <=> 1D-myo-Inositol 1,4-bisphosphate. D-myo-Inositol 1,4,5-trisphosphate + H2O <=> 1D-myo-Inositol 1,4-bisphosphate + Orthophosphate (R03394, EC 3.1.3.56). Catalysed by inositol polyphosphate 5-phosphatase INPP5A: inpp5a, inpp5l; inositol polyphosphate 5-phosphatase INPP5J/K: inpp5jb, 117260060, inpp5kb, inpp5ja.
* 1D-myo-Inositol 1,4-bisphosphate <=> myo-Inositol 4-phosphate. 1D-myo-Inositol 1,4-bisphosphate + H2O <=> myo-Inositol 4-phosphate + Orthophosphate (R03393, EC 3.1.3.57). Catalysed by inositol polyphosphate 1-phosphatase: inpp1.
* myo-Inositol 4-phosphate <=> myo-Inositol. myo-Inositol 4-phosphate + H2O <=> myo-Inositol + Orthophosphate (R01186, EC 3.1.3.25). Catalysed by myo-inositol-1(or 4)-monophosphatase: 117264418, 117264479, impa1, 117272289.
* D-myo-Inositol 1,4,5-trisphosphate <=> 1D-myo-Inositol 1,3,4,5-tetrakisphosphate. 1D-myo-Inositol 1,3,4,5-tetrakisphosphate + H2O <=> D-myo-Inositol 1,4,5-trisphosphate + Orthophosphate (R03434, EC 3.1.3.62). Catalysed by multiple inositol-polyphosphate phosphatase / 2,3-bisphosphoglycerate 3-phosphatase: 117247140, 117248088.
* 1D-myo-Inositol 1,3,4,5-tetrakisphosphate <=> 1D-myo-Inositol 1,3,4-trisphosphate. ATP + 1D-myo-Inositol 1,3,4-trisphosphate <=> ADP + 1D-myo-Inositol 1,3,4,5-tetrakisphosphate (R03428, EC 2.7.1.159). Catalysed by inositol-1,3,4-trisphosphate 5/6-kinase / inositol-tetrakisphosphate 1-kinase: 117259817, itpk1b.
* D-myo-Inositol 1,4,5-trisphosphate <=> 1D-myo-Inositol 1,4,5,6-tetrakisphosphate. ATP + D-myo-Inositol 1,4,5-trisphosphate <=> ADP + 1D-myo-Inositol 1,4,5,6-tetrakisphosphate (R05800, EC 2.7.1.151). Catalysed by inositol-polyphosphate multikinase: ipmkb.
* 1D-myo-Inositol 1,4,5,6-tetrakisphosphate <=> 1D-myo-Inositol 1,3,4,5,6-pentakisphosphate. ATP + 1D-myo-Inositol 1,4,5,6-tetrakisphosphate <=> ADP + 1D-myo-Inositol 1,3,4,5,6-pentakisphosphate (R05801, EC 2.7.1.151). Catalysed by inositol-polyphosphate multikinase: ipmkb.
* Putrescine <=> 4-Aminobutyraldehyde. Putrescine + Oxygen + H2O <=> 4-Aminobutyraldehyde + Ammonia + Hydrogen peroxide (R01151, EC 1.4.3.22). Catalysed by diamine oxidase: aoc1.
* 4-Aminobutyraldehyde <=> 4-Aminobutanoate. 4-Aminobutyraldehyde + NADP+ + H2O <=> 4-Aminobutanoate + NADPH + H+ (R01986, EC 1.2.1.3). Catalysed by aldehyde dehydrogenase (NAD+): aldh3a2b, aldh3a2a, 117260182, 117264679, aldh16a1; aldehyde dehydrogenase family 9 member A1: 117254436, 117254503, aldh9a1b; aldehyde dehydrogenase family 7 member A1: aldh7a1.
* 4-Aminobutyraldehyde <=> 4-Aminobutanoate. 4-Aminobutyraldehyde + NAD+ + H2O <=> 4-Aminobutanoate + NADH + H+ (R02549, EC 1.2.1.3). Catalysed by aldehyde dehydrogenase (NAD+): aldh3a2b, aldh3a2a, 117260182, 117264679, aldh16a1; aldehyde dehydrogenase family 9 member A1: 117254436, 117254503, aldh9a1b; aldehyde dehydrogenase family 7 member A1: aldh7a1.
* N-Methylputrescine <=> 1-Methylpyrrolinium. N-Methylputrescine + Oxygen + H+ <=> 1-Methylpyrrolinium + Hydrogen peroxide + Ammonia (R04027, EC 1.4.3.21). Catalysed by primary-amine oxidase: 117268286, aoc2.
* Putrescine <=> N-Acetylputrescine. Acetyl-CoA + Putrescine <=> CoA + N-Acetylputrescine (R01154, EC 2.3.1.57). Catalysed by diamine N-acetyltransferase: sat2a.1 (117246087), 117247210, 117263697, 117264865.
* Spermidine <=> Spermine. S-Adenosylmethioninamine + Spermidine <=> 5'-Methylthioadenosine + Spermine (R02869, EC 2.5.1.22). Catalysed by spermine synthase: sms (117261145).
* 5-Hydroxy-L-tryptophan <=> 5-Hydroxy-N-formylkynurenine. 5-Hydroxy-L-tryptophan + Oxygen <=> 5-Hydroxy-N-formylkynurenine (R02702, EC 1.13.11.52). Catalysed by indoleamine 2,3-dioxygenase: 117248703, ido1.
* 5-Hydroxy-N-formylkynurenine <=> 5-Hydroxykynurenine. 5-Hydroxy-N-formylkynurenine + H2O <=> 5-Hydroxykynurenine + Formate (R04911, EC 3.5.1.9). Catalysed by arylformamidase: afmid.
* L-Noradrenaline <=> 3,4-Dihydroxymandelaldehyde. L-Noradrenaline + H2O + Oxygen <=> 3,4-Dihydroxymandelaldehyde + Ammonia + Hydrogen peroxide (R02532, EC 1.4.3.4). Catalysed by monoamine oxidase: maoa, 117269978.
* 3,4-Dihydroxymandelaldehyde <=> L-Adrenaline. L-Adrenaline + H2O + Oxygen <=> 3,4-Dihydroxymandelaldehyde + Methylamine + Hydrogen peroxide (R02919, EC 1.4.3.4). Catalysed by monoamine oxidase: maoa, 117269978.
* L-Adrenaline <=> L-Metanephrine. S-Adenosyl-L-methionine + L-Adrenaline <=> S-Adenosyl-L-homocysteine + L-Metanephrine (R02920, EC 2.1.1.6). Catalysed by catechol O-methyltransferase: comtb, 117256531, tomt, 117261013.
* L-Metanephrine <=> 3-Methoxy-4-hydroxyphenylglycolaldehyde. L-Metanephrine + H2O + Oxygen <=> 3-Methoxy-4-hydroxyphenylglycolaldehyde + Hydrogen peroxide + Methylamine (R04894, EC 1.4.3.4). Catalysed by monoamine oxidase: maoa, 117269978.
* 3-Methoxy-4-hydroxyphenylglycolaldehyde <=> 3-Methoxy-4-hydroxymandelate. 3-Methoxy-4-hydroxyphenylglycolaldehyde + NAD+ + H2O <=> 3-Methoxy-4-hydroxymandelate + NADH + H+ (R04891, EC 1.2.1.5). Catalysed by aldehyde dehydrogenase (NAD(P)+): aldh3b4, aldh3b1.
* 3-Methoxy-4-hydroxyphenylglycolaldehyde <=> 3-Methoxy-4-hydroxymandelate. 3-Methoxy-4-hydroxyphenylglycolaldehyde + NADP+ + H2O <=> 3-Methoxy-4-hydroxymandelate + NADPH + H+ (R04892, EC 1.2.1.5). Catalysed by aldehyde dehydrogenase (NAD(P)+): aldh3b4, aldh3b1.
* 3,4-Dihydroxymandelaldehyde <=> 3,4-Dihydroxyphenylethyleneglycol. 3,4-Dihydroxyphenylethyleneglycol + NAD+ <=> 3,4-Dihydroxymandelaldehyde + NADH + H+ (R04880, EC 1.1.1.1). Catalysed by S-(hydroxymethyl)glutathione dehydrogenase / alcohol dehydrogenase: 117250600, 117260478, 117261005, 117266820, 117266984, 117266985, 117266986, 117267274, 117267546.
* 3,4-Dihydroxyphenylethyleneglycol <=> 3-Methoxy-4-hydroxyphenylethyleneglycol. S-Adenosyl-L-methionine + 3,4-Dihydroxyphenylethyleneglycol <=> S-Adenosyl-L-homocysteine + 3-Methoxy-4-hydroxyphenylethyleneglycol (R04881, EC 2.1.1.6). Catalysed by catechol O-methyltransferase: comtb, 117256531, tomt, 117261013.
* 3,4-Dihydroxymandelaldehyde <=> 3,4-Dihydroxymandelate. 3,4-Dihydroxymandelaldehyde + NAD+ + H2O <=> 3,4-Dihydroxymandelate + NADH + H+ (R04882, EC 1.2.1.5). Catalysed by aldehyde dehydrogenase (NAD(P)+): aldh3b4, aldh3b1.
* 3,4-Dihydroxymandelate <=> 3-Methoxy-4-hydroxymandelate. S-Adenosyl-L-methionine + 3,4-Dihydroxymandelate <=> S-Adenosyl-L-homocysteine + 3-Methoxy-4-hydroxymandelate (R04887, EC 2.1.1.6). Catalysed by catechol O-methyltransferase: comtb, 117256531, tomt, 117261013.
* 3,4-Dihydroxymandelaldehyde <=> 3,4-Dihydroxymandelate. 3,4-Dihydroxymandelaldehyde + NADP+ + H2O <=> 3,4-Dihydroxymandelate + NADPH + H+ (R04883, EC 1.2.1.5). Catalysed by aldehyde dehydrogenase (NAD(P)+): aldh3b4, aldh3b1.
* L-Noradrenaline <=> L-Normetanephrine. S-Adenosyl-L-methionine + L-Noradrenaline <=> S-Adenosyl-L-homocysteine + L-Normetanephrine (R02534, EC 2.1.1.6). Catalysed by catechol O-methyltransferase: comtb, 117256531, tomt, 117261013.
* L-Normetanephrine <=> 3-Methoxy-4-hydroxyphenylglycolaldehyde. L-Normetanephrine + H2O + Oxygen <=> 3-Methoxy-4-hydroxyphenylglycolaldehyde + Ammonia + Hydrogen peroxide (R04893, EC 1.4.3.4). Catalysed by monoamine oxidase: maoa, 117269978.
* L-Glutamate 5-semialdehyde <=> L-Glutamate. L-Glutamate 5-semialdehyde + NAD+ + H2O <=> L-Glutamate + NADH + H+ (R00245, EC 1.2.1.88). Catalysed by 1-pyrroline-5-carboxylate dehydrogenase: aldh4a1.
* 3'-Phosphoadenylyl sulfate <=> Adenylyl sulfate. 3'-Phosphoadenylyl sulfate + H2O <=> Adenylyl sulfate + Orthophosphate (R00508, EC 3.1.3.7). Catalysed by 3'(2'), 5'-bisphosphate nucleotidase: bpnt1 (117270725); Golgi-resident PAP phosphatase: bpnt2 (117272109).
* D-Galactose <=> Galactitol. D-Galactose + NADH + H+ <=> Galactitol + NAD+ (R01093, EC 1.1.1.21). Catalysed by aldehyde reductase: 117248943.
* D-Galactose <=> Galactitol. D-Galactose + NADPH + H+ <=> Galactitol + NADP+ (R01095, EC 1.1.1.21). Catalysed by aldehyde reductase: 117248943.
* UDP-alpha-D-galactose <=> Lactose. UDP-alpha-D-galactose + D-Glucose <=> UDP + Lactose (R00503, EC 2.4.1.22). Catalysed by beta-1,4-galactosyltransferase 1: 117250533, 117250550, 117250570, b4galt1l, 117264448, 117264493, 117264494, 117265022, 117265080; beta-1,4-galactosyltransferase 2: b4galt2.
* Lactose <=> alpha-D-Glucose + D-Galactose. Lactose + H2O <=> alpha-D-Glucose + D-Galactose (R01678, EC 3.2.1.108, 3.2.1.23). Catalysed by lactase-phlorizin hydrolase: 117248075, 117251770; beta-galactosidase: glb1.
* Raffinose <=> Sucrose. Raffinose + H2O <=> D-Galactose + Sucrose (R01103, EC 3.2.1.22). Catalysed by alpha-galactosidase: gla (117261455).
* Melibiose <=> D-Glucose. Melibiose + H2O <=> D-Galactose + D-Glucose (R01101, EC 3.2.1.22). Catalysed by alpha-galactosidase: gla.
* D-Gal alpha 1->6D-Gal alpha 1->6D-Glucose <=> D-Galactose. D-Gal alpha 1->6D-Gal alpha 1->6D-Glucose + H2O <=> D-Galactose + Melibiose (R05549, EC 3.2.1.22). Catalysed by alpha-galactosidase: gla.
* Raffinose <=> Stachyose. Stachyose + H2O <=> Raffinose + D-Galactose (R03634, EC 3.2.1.22). Catalysed by alpha-galactosidase: gla.
* 1-Alkyl-2-acylglycerol <=> 1-Alkyl-2-acylglycerophosphoethanolamine. CDP-ethanolamine + 1-Alkyl-2-acylglycerol <=> CMP + 1-Alkyl-2-acylglycerophosphoethanolamine (R06364, EC 2.7.8.1). Catalysed by ethanolaminephosphotransferase: selenoi; choline/ethanolamine phosphotransferase: cept1b.
* sn-Glycerol 3-phosphate <=> Glycerone phosphate. sn-Glycerol 3-phosphate + NAD+ <=> Glycerone phosphate + NADH + H+ (R00842, EC 1.1.1.8). Catalysed by glycerol-3-phosphate dehydrogenase (NAD+): 117258704.
* sn-Glycerol 3-phosphate <=> Glycerol. ATP + Glycerol <=> ADP + sn-Glycerol 3-phosphate (R00847, EC 2.7.1.30). Catalysed by glycerol kinase: gk (117250165), 117251064.
* sn-Glycerol 3-phosphate <=> Glycerone phosphate. sn-Glycerol 3-phosphate + FAD <=> Glycerone phosphate + FADH2 (R00848, EC 1.1.5.3). Catalysed by glycerol-3-phosphate dehydrogenase: gpd2 (117250028).
* Acylglycerone phosphate <=> O-Alkylglycerone phosphate. Acylglycerone phosphate + Long-chain alcohol <=> O-Alkylglycerone phosphate + Long-chain acid anion (R04311, EC 2.5.1.26). Catalysed by alkyldihydroxyacetonephosphate synthase: agps (117251554).
* 1-Alkyl-2-acetyl-sn-glycerol <=> 2-Acetyl-1-alkyl-sn-glycero-3-phosphocholine. CDP-choline + 1-Alkyl-2-acetyl-sn-glycerol <=> CMP + 2-Acetyl-1-alkyl-sn-glycero-3-phosphocholine (R04321, EC 2.7.8.2). Catalysed by diacylglycerol cholinephosphotransferase: chpt1; choline/ethanolamine phosphotransferase: cept1b.
* 2-Acetyl-1-alkyl-sn-glycero-3-phosphocholine <=> 1-Organyl-2-lyso-sn-glycero-3-phosphocholine. Acetyl-CoA + 1-Organyl-2-lyso-sn-glycero-3-phosphocholine <=> CoA + 2-Acetyl-1-alkyl-sn-glycero-3-phosphocholine (R03437, EC 2.3.1.67). Catalysed by lysophosphatidylcholine acyltransferase / lyso-PAF acetyltransferase: lpcat2 (117258177), lpcat1 (117263772), 117265283; lysophospholipid acyltransferase: lpcat4 (117272752).
* 1-Organyl-2-lyso-sn-glycero-3-phosphocholine <=> 1-Radyl-2-acyl-sn-glycero-3-phosphocholine. Acyl-CoA + 1-Organyl-2-lyso-sn-glycero-3-phosphocholine <=> CoA + 1-Radyl-2-acyl-sn-glycero-3-phosphocholine (R03438, EC 2.3.1.23). Catalysed by lysophosphatidylcholine acyltransferase / lyso-PAF acetyltransferase: lpcat2, lpcat1, 117265283.
* 1-Organyl-2-lyso-sn-glycero-3-phosphocholine <=> 1-Radyl-2-acyl-sn-glycero-3-phosphocholine. 1-Radyl-2-acyl-sn-glycero-3-phosphocholine + H2O <=> 1-Organyl-2-lyso-sn-glycero-3-phosphocholine + Carboxylate (R07387, EC 3.1.1.4). Catalysed by secretory phospholipase A2: pla2g12b, pla2g12a, 117252739, 117252894, pla2g1b, 117255007, proca1, pla2g10, pla2g3, 117270055, 117270150; phospholipase B1, membrane-associated: 117270442; cytosolic phospholipase A2: pla2g4ab, 117268534; calcium-independent phospholipase A2: pla2g6; HRAS-like suppressor 3: 117266911.
* 2-Acetyl-1-alkyl-sn-glycero-3-phosphocholine <=> 1-Organyl-2-lyso-sn-glycero-3-phosphocholine. 2-Acetyl-1-alkyl-sn-glycero-3-phosphocholine + H2O <=> 1-Organyl-2-lyso-sn-glycero-3-phosphocholine + Acetate (R04452, EC 3.1.1.47). Catalysed by platelet-activating factor acetylhydrolase: pla2g7 (117270571); platelet-activating factor acetylhydrolase IB subunit alpha: pafah1b1a (117259673), 117267812; platelet-activating factor acetylhydrolase IB subunit beta/gamma: pafah1b2 (117246715), pafah1b3 (117265330).
* 1,2-Diacyl-sn-glycerol <=> Phosphatidate. ATP + 1,2-Diacyl-sn-glycerol <=> ADP + Phosphatidate (R02240, EC 2.7.1.107). Catalysed by diacylglycerol kinase (ATP): 117245777, dgki (117249429), dgkza (117249896), dgkh (117251250), dgkg (117251683), dgke (117255356), dgkab (117256232), dgkaa (117258561), dgkd (117259631), dgkq (117261231), dgkzb (117262473), dgkb (117266449).
* N-Acetyl-D-glucosamine 6-phosphate <=> D-Glucosamine 6-phosphate. N-Acetyl-D-glucosamine 6-phosphate + H2O <=> D-Glucosamine 6-phosphate + Acetate (R02059, EC 3.5.1.25). Catalysed by N-acetylglucosamine-6-phosphate deacetylase: amdhd2 (117267838).
* cis-4-Hydroxy-D-proline <=> 1-Pyrroline-4-hydroxy-2-carboxylate. cis-4-Hydroxy-D-proline + Oxygen <=> 1-Pyrroline-4-hydroxy-2-carboxylate + Hydrogen peroxide (R04221, EC 1.4.3.3). Catalysed by D-amino-acid oxidase: 117252797.
* 3-(Methylthio)propanoate <=> 1,2-Dihydroxy-5-(methylthio)pent-1-en-3-one. 1,2-Dihydroxy-5-(methylthio)pent-1-en-3-one + Oxygen <=> 3-(Methylthio)propanoate + Formate + CO (R07363, EC 1.13.11.53). Catalysed by 1,2-dihydroxy-3-keto-5-methylthiopentene dioxygenase: adi1.
* Ethylene oxide <=> Ethylene glycol. Ethylene oxide + H2O <=> Ethylene glycol (R05842, EC 3.3.2.10). Catalysed by soluble epoxide hydrolase / lipid-phosphate phosphatase: ephx2 (117250024).
* Phytic acid <=> 1-Diphosinositol pentakisphosphate. ATP + Phytic acid <=> ADP + 1-Diphosinositol pentakisphosphate (R05799, EC 2.7.4.24). Catalysed by inositol-hexakisphosphate/diphosphoinositol-pentakisphosphate 1-kinase: ppip5k1a (117258364), ppip5k1b (117262289).
* 1-Diphosinositol pentakisphosphate <=> 1D-myo-Inositol 1,5-bis(diphosphate) 2,3,4,6-tetrakisphosphate. ATP + 1-Diphosinositol pentakisphosphate <=> ADP + 1D-myo-Inositol 1,5-bis(diphosphate) 2,3,4,6-tetrakisphosphate (R10548, EC 2.7.4.21). Catalysed by inositol-hexakisphosphate 5-kinase: 117256444, ip6k1 (117256821), ip6k2b (117256973).
* Phytic acid <=> 5-PP-InsP5. ATP + Phytic acid <=> ADP + 5-PP-InsP5 (R09087, EC 2.7.4.21). Catalysed by inositol-hexakisphosphate 5-kinase: 117256444, ip6k1, ip6k2b.
* 5-PP-InsP5 <=> 1D-myo-Inositol 1,5-bis(diphosphate) 2,3,4,6-tetrakisphosphate. ATP + 5-PP-InsP5 <=> ADP + 1D-myo-Inositol 1,5-bis(diphosphate) 2,3,4,6-tetrakisphosphate (R08964, EC 2.7.4.24). Catalysed by inositol-hexakisphosphate/diphosphoinositol-pentakisphosphate 1-kinase: ppip5k1a, ppip5k1b.
* Calcidiol <=> Secalciferol. Calcidiol + 2 Reduced adrenal ferredoxin + 2 H+ + Oxygen <=> Secalciferol + 2 Oxidized adrenal ferredoxin + H2O (R09516, EC 1.14.15.16). Catalysed by vitamin D3 24-hydroxylase: cyp24a1 (117257164).
* Calcitriol <=> Calcitetrol. Calcitriol + 2 Reduced adrenal ferredoxin + 2 H+ + Oxygen <=> Calcitetrol + 2 Oxidized adrenal ferredoxin + H2O (R09515, EC 1.14.15.16). Catalysed by vitamin D3 24-hydroxylase: cyp24a1.
* 1-Acylglycerol <=> 1-Acyl-sn-glycerol 3-phosphate. ATP + 1-Acylglycerol <=> ADP + 1-Acyl-sn-glycerol 3-phosphate (R02757, EC 2.7.1.94). Catalysed by acylglycerol kinase: agk (117261922).
* 1-Acylglycerol <=> 1,2-Diacyl-sn-glycerol. Acyl-CoA + 1-Acylglycerol <=> CoA + 1,2-Diacyl-sn-glycerol (R03755, EC 2.3.1.22). Catalysed by 2-acylglycerol O-acyltransferase 2: mogat3a (117250941), mogat2 (117264827).
* 1-Acylglycerol <=> 1,2-Diacyl-sn-glycerol. 2,3-Dehydroacyl-CoA + 1-Acylglycerol <=> CoA + 1,2-Diacyl-sn-glycerol (R03756, EC 2.3.1.22). Catalysed by 2-acylglycerol O-acyltransferase 2: mogat3a, mogat2.
* Lactosylceramide <=> Globotriaosylceramide. H2O + Globotriaosylceramide <=> D-Galactose + Lactosylceramide (R05961, EC 3.2.1.22). Catalysed by alpha-galactosidase: gla.
* Globotriaosylceramide <=> Globoside. H2O + Globoside <=> N-Acetyl-D-galactosamine + Globotriaosylceramide (R05963, EC 3.2.1.52). Catalysed by hexosaminidase: hexa, hexb.
* Galactosylgloboside <=> Monosialylgalactosylgloboside. CMP-N-acetylneuraminate + Galactosylgloboside <=> CMP + Monosialylgalactosylgloboside (R05967, EC 2.4.3.2). Catalysed by beta-galactoside alpha-2,3-sialyltransferase (sialyltransferase 4A): 117263178; beta-galactoside alpha-2,3-sialyltransferase (sialyltransferase 4B): st3gal2.
* Monosialylgalactosylgloboside <=> V3(NeuAc)2-Gb5Cer. Monosialylgalactosylgloboside + CMP-N-acetylneuraminate <=> V3(NeuAc)2-Gb5Cer + CMP (R13175, EC 2.4.3.8). Catalysed by alpha-N-acetylneuraminate alpha-2,8-sialyltransferase (sialyltransferase 8A): st8sia1.
* GM3 <=> GM2. UDP-N-acetyl-D-galactosamine + GM3 <=> UDP + GM2 (R05939, EC 2.4.1.92). Catalysed by (N-Acetylneuraminyl)-galactosylglucosylceramide N-acetylgalactosaminyltransferase: b4galnt1b (117257558), b4galnt1a (117258938).
* GM2 <=> GM1. UDP-D-galactose + GM2 <=> UDP + GM1 (R05941, EC 2.4.1.62). Catalysed by ganglioside galactosyltransferase: b3galt4 (117257944).
* GM1 <=> GD1a. CMP-N-acetylneuraminate + GM1 <=> CMP + GD1a (R05942, EC 2.4.3.2). Catalysed by beta-galactoside alpha-2,3-sialyltransferase (sialyltransferase 4A): 117263178; beta-galactoside alpha-2,3-sialyltransferase (sialyltransferase 4B): st3gal2.
* GD1a <=> GT1a. CMP-N-acetylneuraminate + GD1a <=> CMP + GT1a (R05943, EC 2.4.3.-). Catalysed by alpha-N-acetyl-neuraminate alpha-2,8-sialyltransferase (sialyltransferase 8E): st8sia5.
* GM2 <=> GM1. GM1 + H2O <=> GM2 + D-Galactose (R06010, EC 3.2.1.23). Catalysed by beta-galactosidase: glb1.
* GM3 <=> GM2. GM2 + H2O <=> GM3 + N-Acetyl-D-galactosamine (R06004, EC 3.2.1.52). Catalysed by hexosaminidase: hexa, hexb.
* GD3 <=> GD2. UDP-N-acetyl-D-galactosamine + GD3 <=> UDP + GD2 (R05946, EC 2.4.1.92). Catalysed by (N-Acetylneuraminyl)-galactosylglucosylceramide N-acetylgalactosaminyltransferase: b4galnt1b, b4galnt1a.
* GD2 <=> GD1b. UDP-D-galactose + GD2 <=> UDP + GD1b (R05948, EC 2.4.1.62). Catalysed by ganglioside galactosyltransferase: b3galt4.
* GD1b <=> GT1b. CMP-N-acetylneuraminate + GD1b <=> CMP + GT1b (R05949, EC 2.4.3.2). Catalysed by beta-galactoside alpha-2,3-sialyltransferase (sialyltransferase 4A): 117263178; beta-galactoside alpha-2,3-sialyltransferase (sialyltransferase 4B): st3gal2.
* GT1b <=> GQ1b. CMP-N-acetylneuraminate + GT1b <=> CMP + GQ1b (R05950, EC 2.4.99.-). Catalysed by alpha-N-acetyl-neuraminate alpha-2,8-sialyltransferase (sialyltransferase 8E): st8sia5.
* GT3 <=> GT2. UDP-N-acetyl-D-galactosamine + GT3 <=> UDP + GT2 (R05952, EC 2.4.1.92). Catalysed by (N-Acetylneuraminyl)-galactosylglucosylceramide N-acetylgalactosaminyltransferase: b4galnt1b, b4galnt1a.
* GT2 <=> GT1c. UDP-D-galactose + GT2 <=> UDP + GT1c (R05953, EC 2.4.1.62). Catalysed by ganglioside galactosyltransferase: b3galt4.
* Choline phosphate <=> Choline. Choline phosphate + H2O <=> Choline + Orthophosphate (R06871, EC 3.1.3.75). Catalysed by phosphoethanolamine/phosphocholine phosphatase: 117260115, phospho1 (117268461).
* Phosphatidylethanolamine <=> Phosphatidate. Phosphatidylethanolamine + H2O <=> Ethanolamine + Phosphatidate (R02051, EC 3.1.4.4). Catalysed by phospholipase D1/2: pld1b, pld1a, pld2; phospholipase D3/4: pld3, pld7, pld4.
* Phosphatidylethanolamine <=> Phosphatidylserine. Phosphatidylethanolamine + L-Serine <=> Phosphatidylserine + Ethanolamine (R07376, EC 2.7.8.29). Catalysed by phosphatidylserine synthase 2: ptdss2 (117262780).
* CDP-diacylglycerol <=> Phosphatidylglycerophosphate. CDP-diacylglycerol + sn-Glycerol 3-phosphate <=> CMP + Phosphatidylglycerophosphate (R01801, EC 2.7.8.5). Catalysed by CDP-diacylglycerol---glycerol-3-phosphate 3-phosphatidyltransferase: pgs1 (117246670).
* CDP-diacylglycerol + Phosphatidylglycerol <=> Cardiolipin. Phosphatidylglycerol + CDP-diacylglycerol <=> Cardiolipin + CMP (R02030, EC 2.7.8.41). Catalysed by cardiolipin synthase (CMP-forming): crls1 (117262242).
* D-Glucose 6-phosphate <=> D-Glucose. ATP + D-Glucose <=> ADP + D-Glucose 6-phosphate (R00299, EC 2.7.1.1, 2.7.1.2). Catalysed by hexokinase: hk2, 117255022, hk1, 117255306, 117272382; glucokinase: gck.
* D-Glucose 6-phosphate <=> D-Glucose. D-Glucose 6-phosphate + H2O <=> D-Glucose + Orthophosphate (R00303, EC 3.1.3.9). Catalysed by glucose-6-phosphatase: g6pc3, g6pc1a.2, g6pc1a.1, 117251650, 117268811.
* D-Glucose 6-phosphate <=> D-Fructose 6-phosphate (R00771, EC 5.3.1.9). Catalysed by glucose-6-phosphate isomerase: gpib, gpia.
* D-Glucose 6-phosphate <=> 1D-myo-Inositol 3-phosphate (R07324, EC 5.5.1.4). Catalysed by myo-inositol-1-phosphate synthase: 117267377.
* D-Ornithine <=> 5-Amino-2-oxopentanoic acid. D-Ornithine + H2O + Oxygen <=> 5-Amino-2-oxopentanoic acid + Ammonia + Hydrogen peroxide (R02457, EC 1.4.3.3). Catalysed by D-amino-acid oxidase: 117252797.
* Lactosylceramide <=> Glucosylceramide. Lactosylceramide + H2O <=> Glucosylceramide + D-Galactose (R03355, EC 3.2.1.23). Catalysed by beta-galactosidase: glb1.
* Lactosylceramide <=> GA2. UDP-N-acetyl-D-galactosamine + Lactosylceramide <=> UDP + GA2 (R05938, EC 2.4.1.92). Catalysed by (N-Acetylneuraminyl)-galactosylglucosylceramide N-acetylgalactosaminyltransferase: b4galnt1b, b4galnt1a.
* GA2 <=> Asialo-GM1. UDP-D-galactose + GA2 <=> UDP + Asialo-GM1 (R05956, EC 2.4.1.62). Catalysed by ganglioside galactosyltransferase: b3galt4.
* Asialo-GM1 <=> GM1b. CMP-N-acetylneuraminate + Asialo-GM1 <=> CMP + GM1b (R05957, EC 2.4.3.2). Catalysed by beta-galactoside alpha-2,3-sialyltransferase (sialyltransferase 4A): 117263178; beta-galactoside alpha-2,3-sialyltransferase (sialyltransferase 4B): st3gal2.
* GM1b <=> GD1c. CMP-N-acetylneuraminate + GM1b <=> CMP + GD1c (R05958). Catalysed by alpha-N-acetyl-neuraminate alpha-2,8-sialyltransferase (sialyltransferase 8E): st8sia5.
* Lactosylceramide <=> Lactosylceramide sulfate. 3'-Phosphoadenylyl sulfate + Lactosylceramide <=> Adenosine 3',5'-bisphosphate + Lactosylceramide sulfate (R12960, EC 2.8.2.11). Catalysed by galactosylceramide sulfotransferase: gal3st1a, 117254717, gal3st1b.
* Lactosylceramide sulfate <=> Gangliotriaosylceramide-II3 sulfate. UDP-N-acetyl-D-galactosamine + Lactosylceramide sulfate <=> UDP + Gangliotriaosylceramide-II3 sulfate (R12962, EC 2.4.1.92). Catalysed by (N-Acetylneuraminyl)-galactosylglucosylceramide N-acetylgalactosaminyltransferase: b4galnt1b, b4galnt1a.
* Lactosylceramide sulfate <=> Gangliotriaosylceramide-II3 sulfate. Gangliotriaosylceramide-II3 sulfate + H2O <=> Lactosylceramide sulfate + N-Acetyl-D-galactosamine (R12963, EC 3.2.1.52). Catalysed by hexosaminidase: hexa, hexb.
* Lactosylceramide <=> Lactosylceramide sulfate. Lactosylceramide sulfate + H2O <=> Lactosylceramide + Sulfate (R12961, EC 3.1.6.8). Catalysed by arylsulfatase A: arsa.
